One subsystem of ccme_p (ZOROLOLO/Chroococcidiopsis_GEM), a genome-scale metabolic model of an organism or community that the file does not name: 7 reactions and 1 gene.

1. L-cystathionine cysteine-lyase (deaminating; 2-oxobutanoate-forming), EC 4.4.1.1, 4.4.1.28
   H2O + Cystathionine → NH3 + L-Cysteine + 2-Oxobutyrate  (cytosol)
   Genes: NZ_CP083761_1_536

2. L-Cysteine hydrogen-sulfide-lyase (deaminating; pyruvate-forming), EC 4.4.1.1, 4.4.1.28
   H2O + L-Cysteine → H+ + Pyruvate + NH3 + H2S  (cytosol)
   Genes: NZ_CP083761_1_536
   KEGG R00782; MetaNetX MNXR96994

3. L-Cystine L-Cysteine-lyase (deaminating), EC 4.4.1.1, 4.4.1.28
   H2O + L-Cystine ⇌ Pyruvate + NH3 + Thiocysteine  (cytosol)
   Genes: NZ_CP083761_1_536
   KEGG R02408; MetaNetX MNXR96943

4. Selenomethionine methanethiol-lyase (deaminating), EC 4.4.1.1, 4.4.1.28
   H2O + Selenomethionine ⇌ NH3 + 2-Oxobutyrate + Methaneselenol  (cytosol)
   Genes: NZ_CP083761_1_536
   KEGG R04770; MetaNetX MNXR109104

5. Selenocystathionine Lysteine-lyase (deaminating), EC 4.4.1.1, 4.4.1.28
   H2O + Selenocystathionine ⇌ NH3 + 2-Oxobutyrate + Selenocysteine  (cytosol)
   Genes: NZ_CP083761_1_536
   KEGG R04930; MetaNetX MNXR104315

6. 2-Aminobut-2-enoate aminohydrolase (spontaneous), EC 4.4.1.1, 4.4.1.28
   H2O + 2-Aminobut-2-enoate → NH3 + 2-Oxobutyrate  (cytosol)
   Genes: NZ_CP083761_1_536
   KEGG R08637; MetaNetX MNXR112157

7. 2-iminopropanoate deaminase, EC 3.5.99.10
   H2O + 2-iminiopropanoate → Pyruvate + NH3  (cytosol)

Subsystem: L-cysteine degradation II